De Novo Triacylglycerol Biosynthesis TG(i-21:0/a-15:0/i-12:0) (SMP0041132, PW042036)

Organism: Homo sapiens
Category: Metabolic

Summary
A triglyceride (TG, triacylglycerol, TAG, or triacylglyceride) is an ester derived from glycerol and three fatty acids. Triglycerides are the main constituents of body fat in humans and other animals, as well as vegetable fat. They are also present in the blood to enable the bidirectional transference of adipose fat and blood glucose from the liver, and are a major component of human skin oils. (Wikipedia) De novo biosynthesis of triglycerides is also known as the phosphatidic acid pathway, and it is mainly associated with the liver and adipose tissue. All membrane-localized enzymes are coloured dark green in the image. First, dihydroxyacetone phosphate (or glycerone phosphate) from glycolysis is used by the cytosolic enzyme glycerol-3-phosphate dehydrogenase [NAD(+)] to synthesize sn-glycerol 3-phosphate. Second, the mitochondrial outer membrane enzyme glycerol-3-phosphate acyltransferase esterifies an acyl-group to the sn-1 position of sn-glycerol 3-phosphate to form 1-acyl-sn-glycerol 3-phosphate (lysophosphatidic acid or LPA). The next three steps are localized to the endoplasmic reticulum membrane. The enzyme 1-acyl-sn-glycerol-3-phosphate acyltransferase converts LPA into phosphatidic acid (1,2-diacyl-sn-glycerol 3-phosphate) by esterifying an acyl-group to the sn-2 position of the glycerol backbone. Next, magnesium-dependent phosphatidate phosphatase catalyzes the conversion of phosphatidic acid into diacylglycerol. Last, the enzyme diacylglycerol O-acyltransferase synthesizes triacylglycerol from diacylglycerol and a fatty acyl-CoA.

Reactions and transport
1. NADH + Dihydroxyacetone phosphate + Hydrogen Ion => NAD + Glycerol 3-phosphate; catalyst: Glycerol-3-phosphate dehydrogenase [NAD(+)], cytoplasmic (GPD1)
2. Isoheneicosanoyl-CoA + Glycerol 3-phosphate => Coenzyme A + LPA(i-21:0/0:0); catalyst: Glycerol-3-phosphate acyltransferase 1, mitochondrial (GPAM)
3. Anteisopentadecanoyl-CoA + LPA(i-21:0/0:0) => Coenzyme A + PA(i-21:0/a-15:0); catalyst: 1-acyl-sn-glycerol-3-phosphate acyltransferase alpha (AGPAT1)
4. Water + PA(i-21:0/a-15:0) => DG(i-21:0/a-15:0/0:0) + Phosphate; catalyst: Phosphatidate phosphatase LPIN1 (LPIN1)
5. DG(i-21:0/a-15:0/0:0) + Isododecanoyl-CoA => Coenzyme A + TG(i-21:0/a-15:0/i-12:0); catalyst: Diacylglycerol O-acyltransferase 1 (DGAT1)

Linked pathways
Glycolysis via Dihydroxyacetone phosphate

Proteins
Glycerol-3-phosphate acyltransferase 1, mitochondrial (GPAM, Q9HCL2); Glycerol-3-phosphate dehydrogenase [NAD(+)], cytoplasmic (GPD1, P21695); 1-acyl-sn-glycerol-3-phosphate acyltransferase alpha (AGPAT1, Q99943); Diacylglycerol O-acyltransferase 1 (DGAT1, O75907); Phosphatidate phosphatase LPIN1 (LPIN1, Q14693)

Metabolites
Anteisopentadecanoyl-CoA; Coenzyme A; DG(i-21:0/a-15:0/0:0); Dihydroxyacetone phosphate; Glycerol 3-phosphate; Hydrogen Ion; Isododecanoyl-CoA; Isoheneicosanoyl-CoA; LPA(i-21:0/0:0); NAD; NADH; PA(i-21:0/a-15:0); Phosphate; TG(i-21:0/a-15:0/i-12:0); Water

References
PMID 18238778, PMID 21873652, PMID 16214399, PMID 8944226, PMID 24549054, PMID 7772607, PMID 14702039, PMID 17974005